Reactions with no subsystem in Komagataella phaffii GS115 (part 33 of 129)
Subsystem of modelPP_Amylase (edkerk/pcSecYeastSpecies), a genome-scale metabolic model of Komagataella phaffii GS115. It holds 18092 reactions and 849 genes.

5568. PAS chr2-1 0739 M8 GLNG Golgi N linked glycosylation II sec Mnn2pB complex (PAS_chr2-1_0739_GLNG_Golgi_N_linked_glycosylation_II_sec_Mnn2pB_complex)
   0.8 GDP-D-mannose + PAS_chr2-1_0739_M8_GNG_G3 -> 0.8 GDP + PAS_chr2-1_0739_M8_GNG_G4  (Golgi)

5569. PAS chr2-1 0739 M8 GLNG Golgi N linked glycosylation II sec Mnn2pC complex (PAS_chr2-1_0739_GLNG_Golgi_N_linked_glycosylation_II_sec_Mnn2pC_complex)
   0.8 GDP-D-mannose + PAS_chr2-1_0739_M8_GNG_G3 -> 0.8 GDP + PAS_chr2-1_0739_M8_GNG_G4  (Golgi)

5570. PAS_chr2-1_0751_degradation_misfolding_c
   PAS_chr2-1_0751_misfolding -> PAS_chr2-1_0751_subunit  (cytoplasm)

5571. r_PAS_chr2-1_0751_subunit_degradation
   55 H2O + 55 ATP + PAS_chr2-1_0751_subunit -> 55 H+ + 55 Phosphate + 2 L-Glutamate + 55 ADP + 2 L-Methionine + 2 L-Serine + 5 L-Alanine + 3 L-Aspartate + 3 Glycine + 4 L-Asparagine + 3 L-Arginine + 2 L-Phenylalanine + 3 L-Lysine + 2 L-Tyrosine + L-Threonine + 2 L-Leucine + L-Histidine + L-Valine + 3 L-Proline + 5 L-Isoleucine  (cytoplasm)

5572. PAS chr2-1 0751 M8 GLNG Golgi N linked glycosylation I sec Och1p complex (PAS_chr2-1_0751_GLNG_Golgi_N_linked_glycosylation_I_sec_Och1p_complex)
   GDP-D-mannose + PAS_chr2-1_0751_M8 -> GDP + PAS_chr2-1_0751_M8_GNG_G1  (Golgi)

5573. PAS chr2-1 0751 M8 GLNG Golgi N linked glycosylation II sec MPOLI complex (PAS_chr2-1_0751_GLNG_Golgi_N_linked_glycosylation_II_sec_MPOLI_complex)
   1.8 GDP-D-mannose + PAS_chr2-1_0751_M8_GNG_G1 -> 1.8 GDP + PAS_chr2-1_0751_M8_GNG_G2  (Golgi)

5574. PAS chr2-1 0751 M8 GLNG Golgi N linked glycosylation III sec MPoLII complex (PAS_chr2-1_0751_GLNG_Golgi_N_linked_glycosylation_III_sec_MPoLII_complex)
   6 GDP-D-mannose + PAS_chr2-1_0751_M8_GNG_G2 -> 6 GDP + PAS_chr2-1_0751_M8_GNG_G3  (Golgi)

5575. PAS chr2-1 0751 M8 GLNG Golgi N linked glycosylation II sec Mnn2pA complex (PAS_chr2-1_0751_GLNG_Golgi_N_linked_glycosylation_II_sec_Mnn2pA_complex)
   0.2 GDP-D-mannose + PAS_chr2-1_0751_M8_GNG_G3 -> 0.2 GDP + PAS_chr2-1_0751_M8_GNG_G4  (Golgi)

5576. PAS_chr2-1_0751_M8_GNG_G4 Mature (PAS_chr2-1_0751_Mature)
   PAS_chr2-1_0751_M8_GNG_G4 -> PAS_chr2-1_0751_M8_GNG_G4_mature  (Golgi)

5577. PAS chr2-1 0751 M8 GLNG Golgi N linked glycosylation II sec Mnn2pB complex (PAS_chr2-1_0751_GLNG_Golgi_N_linked_glycosylation_II_sec_Mnn2pB_complex)
   0.2 GDP-D-mannose + PAS_chr2-1_0751_M8_GNG_G3 -> 0.2 GDP + PAS_chr2-1_0751_M8_GNG_G4  (Golgi)

5578. PAS chr2-1 0751 M8 GLNG Golgi N linked glycosylation II sec Mnn2pC complex (PAS_chr2-1_0751_GLNG_Golgi_N_linked_glycosylation_II_sec_Mnn2pC_complex)
   0.2 GDP-D-mannose + PAS_chr2-1_0751_M8_GNG_G3 -> 0.2 GDP + PAS_chr2-1_0751_M8_GNG_G4  (Golgi)

5579. PAS_chr2-1_0753_DSB_PDI_BIP_NEFS_complex Formation of folding complex with Kar2ATP and disulfide bond formation (PAS_chr2-1_0753_DSB_sec_BIP_NEFS_complex)
   13.35 ATP + 13.35 H2O + PAS_chr2-1_0753 -> 13.35 ADP + 13.35 Phosphate + 13.35 H+ + PAS_chr2-1_0753_Kar2ATPcplx  (endoplasmic reticulum)

5580. PAS_chr2-1_0753_degradation_misfolding_c
   PAS_chr2-1_0753_misfolding -> PAS_chr2-1_0753_subunit  (cytoplasm)

5581. r_PAS_chr2-1_0753_subunit_degradation
   666 H2O + 666 ATP + PAS_chr2-1_0753_subunit -> 666 H+ + 666 Phosphate + 16 L-Glutamine + 31 L-Glutamate + 666 ADP + 10 L-Methionine + 33 L-Serine + 21 L-Alanine + 33 L-Aspartate + 32 Glycine + 29 L-Asparagine + 23 L-Arginine + 13 L-Tryptophan + 27 L-Phenylalanine + 35 L-Lysine + 27 L-Tyrosine + 34 L-Threonine + 3 L-Cysteine + 46 L-Leucine + 18 L-Histidine + 38 L-Valine + 20 L-Proline + 25 L-Isoleucine  (cytoplasm)

5582. PAS chr2-1 0753 DSB M8 GLNG Golgi N linked glycosylation I sec Och1p complex (PAS_chr2-1_0753_GLNG_Golgi_N_linked_glycosylation_I_sec_Och1p_complex)
   2 GDP-D-mannose + PAS_chr2-1_0753_DSB_M8 -> 2 GDP + PAS_chr2-1_0753_DSB_M8_GNG_G1  (Golgi)

5583. PAS chr2-1 0753 DSB M8 GLNG Golgi N linked glycosylation II sec MPOLI complex (PAS_chr2-1_0753_GLNG_Golgi_N_linked_glycosylation_II_sec_MPOLI_complex)
   3.6 GDP-D-mannose + PAS_chr2-1_0753_DSB_M8_GNG_G1 -> 3.6 GDP + PAS_chr2-1_0753_DSB_M8_GNG_G2  (Golgi)

5584. PAS chr2-1 0753 DSB M8 GLNG Golgi N linked glycosylation III sec MPoLII complex (PAS_chr2-1_0753_GLNG_Golgi_N_linked_glycosylation_III_sec_MPoLII_complex)
   12 GDP-D-mannose + PAS_chr2-1_0753_DSB_M8_GNG_G2 -> 12 GDP + PAS_chr2-1_0753_DSB_M8_GNG_G3  (Golgi)

5585. PAS chr2-1 0753 DSB M8 GLNG Golgi N linked glycosylation II sec Mnn2pA complex (PAS_chr2-1_0753_GLNG_Golgi_N_linked_glycosylation_II_sec_Mnn2pA_complex)
   0.4 GDP-D-mannose + PAS_chr2-1_0753_DSB_M8_GNG_G3 -> 0.4 GDP + PAS_chr2-1_0753_DSB_M8_GNG_G4  (Golgi)

5586. PAS_chr2-1_0753_DSB_M8_GNG_G4 Mature (PAS_chr2-1_0753_Mature)
   PAS_chr2-1_0753_DSB_M8_GNG_G4 -> PAS_chr2-1_0753_DSB_M8_GNG_G4_mature  (Golgi)

5587. PAS chr2-1 0753 DSB M8 GLNG Golgi N linked glycosylation II sec Mnn2pB complex (PAS_chr2-1_0753_GLNG_Golgi_N_linked_glycosylation_II_sec_Mnn2pB_complex)
   0.4 GDP-D-mannose + PAS_chr2-1_0753_DSB_M8_GNG_G3 -> 0.4 GDP + PAS_chr2-1_0753_DSB_M8_GNG_G4  (Golgi)

5588. PAS chr2-1 0753 DSB M8 GLNG Golgi N linked glycosylation II sec Mnn2pC complex (PAS_chr2-1_0753_GLNG_Golgi_N_linked_glycosylation_II_sec_Mnn2pC_complex)
   0.4 GDP-D-mannose + PAS_chr2-1_0753_DSB_M8_GNG_G3 -> 0.4 GDP + PAS_chr2-1_0753_DSB_M8_GNG_G4  (Golgi)

5589. PAS_chr2-1_0756 folding into vm (PAS_chr2-1_0756_folding_vm)
   PAS_chr2-1_0756_peptide -> PAS_chr2-1_0756_folding  (vacuolar membrane)

5590. PAS_chr2-1_0756 Misfolding (PAS_chr2-1_0756_misfold_vm)
   PAS_chr2-1_0756_folding -> PAS_chr2-1_0756_misfolding  (vacuolar membrane)

5591. PAS_chr2-1_0756 Misfolding (PAS_chr2-1_0756_degradation_misfolding_vm)
   PAS_chr2-1_0756_misfolding -> PAS_chr2-1_0756_subunit  (vacuolar membrane)

5592. PAS_chr2-1_0759_degradation_misfolding_c
   PAS_chr2-1_0759_misfolding -> PAS_chr2-1_0759_subunit  (cytoplasm)

5593. r_PAS_chr2-1_0759_subunit_degradation
   557 H2O + 557 ATP + PAS_chr2-1_0759_subunit -> 557 H+ + 557 Phosphate + 18 L-Glutamine + 17 L-Glutamate + 557 ADP + 12 L-Methionine + 34 L-Serine + 20 L-Alanine + 22 L-Aspartate + 17 Glycine + 20 L-Asparagine + 12 L-Arginine + 5 L-Tryptophan + 28 L-Phenylalanine + 31 L-Lysine + 14 L-Tyrosine + 18 L-Threonine + 10 L-Cysteine + 62 L-Leucine + 10 L-Histidine + 29 L-Valine + 19 L-Proline + 32 L-Isoleucine  (cytoplasm)

5594. PAS chr2-1 0759 M8 GLNG Golgi N linked glycosylation I sec Och1p complex (PAS_chr2-1_0759_GLNG_Golgi_N_linked_glycosylation_I_sec_Och1p_complex)
   3 GDP-D-mannose + PAS_chr2-1_0759_M8 -> 3 GDP + PAS_chr2-1_0759_M8_GNG_G1  (Golgi)

5595. PAS chr2-1 0759 M8 GLNG Golgi N linked glycosylation II sec MPOLI complex (PAS_chr2-1_0759_GLNG_Golgi_N_linked_glycosylation_II_sec_MPOLI_complex)
   5.4 GDP-D-mannose + PAS_chr2-1_0759_M8_GNG_G1 -> 5.4 GDP + PAS_chr2-1_0759_M8_GNG_G2  (Golgi)

5596. PAS chr2-1 0759 M8 GLNG Golgi N linked glycosylation III sec MPoLII complex (PAS_chr2-1_0759_GLNG_Golgi_N_linked_glycosylation_III_sec_MPoLII_complex)
   18 GDP-D-mannose + PAS_chr2-1_0759_M8_GNG_G2 -> 18 GDP + PAS_chr2-1_0759_M8_GNG_G3  (Golgi)

5597. PAS chr2-1 0759 M8 GLNG Golgi N linked glycosylation II sec Mnn2pA complex (PAS_chr2-1_0759_GLNG_Golgi_N_linked_glycosylation_II_sec_Mnn2pA_complex)
   0.6 GDP-D-mannose + PAS_chr2-1_0759_M8_GNG_G3 -> 0.6 GDP + PAS_chr2-1_0759_M8_GNG_G4  (Golgi)

5598. PAS_chr2-1_0759_M8_GNG_G4 Mature (PAS_chr2-1_0759_Mature)
   PAS_chr2-1_0759_M8_GNG_G4 -> PAS_chr2-1_0759_M8_GNG_G4_mature  (Golgi)

5599. PAS chr2-1 0759 M8 GLNG Golgi N linked glycosylation II sec Mnn2pB complex (PAS_chr2-1_0759_GLNG_Golgi_N_linked_glycosylation_II_sec_Mnn2pB_complex)
   0.6 GDP-D-mannose + PAS_chr2-1_0759_M8_GNG_G3 -> 0.6 GDP + PAS_chr2-1_0759_M8_GNG_G4  (Golgi)

5600. PAS chr2-1 0759 M8 GLNG Golgi N linked glycosylation II sec Mnn2pC complex (PAS_chr2-1_0759_GLNG_Golgi_N_linked_glycosylation_II_sec_Mnn2pC_complex)
   0.6 GDP-D-mannose + PAS_chr2-1_0759_M8_GNG_G3 -> 0.6 GDP + PAS_chr2-1_0759_M8_GNG_G4  (Golgi)

5601. PAS_chr2-1_0760 folding into m (PAS_chr2-1_0760_folding_m)
   PAS_chr2-1_0760_peptide -> PAS_chr2-1_0760_folding  (mitochondrion)

5602. PAS_chr2-1_0760 Misfolding (PAS_chr2-1_0760_misfold_m)
   PAS_chr2-1_0760_folding -> PAS_chr2-1_0760_misfolding  (mitochondrion)

5603. PAS_chr2-1_0760 Misfolding (PAS_chr2-1_0760_degradation_misfolding_m)
   PAS_chr2-1_0760_misfolding -> PAS_chr2-1_0760_subunit  (mitochondrion)

5604. PAS_chr2-1_0763 folding into m (PAS_chr2-1_0763_folding_m)
   PAS_chr2-1_0763_peptide -> PAS_chr2-1_0763_folding  (mitochondrion)

5605. PAS_chr2-1_0763 Misfolding (PAS_chr2-1_0763_misfold_m)
   PAS_chr2-1_0763_folding -> PAS_chr2-1_0763_misfolding  (mitochondrion)

5606. PAS_chr2-1_0763 Misfolding (PAS_chr2-1_0763_degradation_misfolding_m)
   PAS_chr2-1_0763_misfolding -> PAS_chr2-1_0763_subunit  (mitochondrion)

5607. PAS_chr2-1_0776 folding into p (PAS_chr2-1_0776_folding_p)
   PAS_chr2-1_0776_peptide -> PAS_chr2-1_0776_folding  (peroxisome)

5608. PAS_chr2-1_0776 Misfolding (PAS_chr2-1_0776_misfold_p)
   PAS_chr2-1_0776_folding -> PAS_chr2-1_0776_misfolding  (peroxisome)

5609. PAS_chr2-1_0776 Misfolding (PAS_chr2-1_0776_degradation_misfolding_p)
   PAS_chr2-1_0776_misfolding -> PAS_chr2-1_0776_subunit  (peroxisome)

5610. PAS_chr2-1_0778_degradation_misfolding_c
   PAS_chr2-1_0778_misfolding -> PAS_chr2-1_0778_subunit  (cytoplasm)

5611. r_PAS_chr2-1_0778_subunit_degradation
   1149 H2O + 1149 ATP + PAS_chr2-1_0778_subunit -> 1149 H+ + 1149 Phosphate + 26 L-Glutamine + 56 L-Glutamate + 1149 ADP + 16 L-Methionine + 82 L-Serine + 32 L-Alanine + 60 L-Aspartate + 51 Glycine + 45 L-Asparagine + 39 L-Arginine + 20 L-Tryptophan + 50 L-Phenylalanine + 49 L-Lysine + 46 L-Tyrosine + 51 L-Threonine + 8 L-Cysteine + 78 L-Leucine + 27 L-Histidine + 47 L-Valine + 44 L-Proline + 58 L-Isoleucine  (cytoplasm)

5612. PAS chr2-1 0778 M8 GLNG Golgi N linked glycosylation I sec Och1p complex (PAS_chr2-1_0778_GLNG_Golgi_N_linked_glycosylation_I_sec_Och1p_complex)
   GDP-D-mannose + PAS_chr2-1_0778_M8 -> GDP + PAS_chr2-1_0778_M8_GNG_G1  (Golgi)

5613. PAS chr2-1 0778 M8 GLNG Golgi N linked glycosylation II sec MPOLI complex (PAS_chr2-1_0778_GLNG_Golgi_N_linked_glycosylation_II_sec_MPOLI_complex)
   1.8 GDP-D-mannose + PAS_chr2-1_0778_M8_GNG_G1 -> 1.8 GDP + PAS_chr2-1_0778_M8_GNG_G2  (Golgi)

5614. PAS chr2-1 0778 M8 GLNG Golgi N linked glycosylation III sec MPoLII complex (PAS_chr2-1_0778_GLNG_Golgi_N_linked_glycosylation_III_sec_MPoLII_complex)
   6 GDP-D-mannose + PAS_chr2-1_0778_M8_GNG_G2 -> 6 GDP + PAS_chr2-1_0778_M8_GNG_G3  (Golgi)

5615. PAS chr2-1 0778 M8 GLNG Golgi N linked glycosylation II sec Mnn2pA complex (PAS_chr2-1_0778_GLNG_Golgi_N_linked_glycosylation_II_sec_Mnn2pA_complex)
   0.2 GDP-D-mannose + PAS_chr2-1_0778_M8_GNG_G3 -> 0.2 GDP + PAS_chr2-1_0778_M8_GNG_G4  (Golgi)

5616. PAS_chr2-1_0778_M8_GNG_G4 Mature (PAS_chr2-1_0778_Mature)
   PAS_chr2-1_0778_M8_GNG_G4 -> PAS_chr2-1_0778_M8_GNG_G4_mature  (Golgi)

5617. PAS chr2-1 0778 M8 GLNG Golgi N linked glycosylation II sec Mnn2pB complex (PAS_chr2-1_0778_GLNG_Golgi_N_linked_glycosylation_II_sec_Mnn2pB_complex)
   0.2 GDP-D-mannose + PAS_chr2-1_0778_M8_GNG_G3 -> 0.2 GDP + PAS_chr2-1_0778_M8_GNG_G4  (Golgi)

5618. PAS chr2-1 0778 M8 GLNG Golgi N linked glycosylation II sec Mnn2pC complex (PAS_chr2-1_0778_GLNG_Golgi_N_linked_glycosylation_II_sec_Mnn2pC_complex)
   0.2 GDP-D-mannose + PAS_chr2-1_0778_M8_GNG_G3 -> 0.2 GDP + PAS_chr2-1_0778_M8_GNG_G4  (Golgi)

5619. PAS_chr2-1_0786 folding into m (PAS_chr2-1_0786_folding_m)
   PAS_chr2-1_0786_peptide -> PAS_chr2-1_0786_folding  (mitochondrion)

5620. PAS_chr2-1_0786 Misfolding (PAS_chr2-1_0786_misfold_m)
   PAS_chr2-1_0786_folding -> PAS_chr2-1_0786_misfolding  (mitochondrion)

5621. PAS_chr2-1_0786 Misfolding (PAS_chr2-1_0786_degradation_misfolding_m)
   PAS_chr2-1_0786_misfolding -> PAS_chr2-1_0786_subunit  (mitochondrion)

5622. PAS_chr2-1_0787_degradation_misfolding_c
   PAS_chr2-1_0787_misfolding -> PAS_chr2-1_0787_subunit  (cytoplasm)

5623. r_PAS_chr2-1_0787_subunit_degradation
   791 H2O + 791 ATP + PAS_chr2-1_0787_subunit -> 791 H+ + 791 Phosphate + 23 L-Glutamine + 42 L-Glutamate + 791 ADP + 13 L-Methionine + 27 L-Serine + 32 L-Alanine + 54 L-Aspartate + 40 Glycine + 47 L-Asparagine + 14 L-Arginine + 10 L-Tryptophan + 33 L-Phenylalanine + 17 L-Lysine + 30 L-Tyrosine + 42 L-Threonine + 5 L-Cysteine + 49 L-Leucine + 17 L-Histidine + 51 L-Valine + 34 L-Proline + 30 L-Isoleucine  (cytoplasm)

5624. PAS chr2-1 0787 OG M1 M8 GLNG Golgi N linked glycosylation I sec Och1p complex (PAS_chr2-1_0787_GLNG_Golgi_N_linked_glycosylation_I_sec_Och1p_complex)
   8 GDP-D-mannose + PAS_chr2-1_0787_OG_M1_M8 -> 8 GDP + PAS_chr2-1_0787_OG_M1_M8_GNG_G1  (Golgi)

5625. PAS chr2-1 0787 OG M1 M8 GLNG Golgi N linked glycosylation II sec MPOLI complex (PAS_chr2-1_0787_GLNG_Golgi_N_linked_glycosylation_II_sec_MPOLI_complex)
   14.4 GDP-D-mannose + PAS_chr2-1_0787_OG_M1_M8_GNG_G1 -> 14.4 GDP + PAS_chr2-1_0787_OG_M1_M8_GNG_G2  (Golgi)

5626. PAS chr2-1 0787 OG M1 M8 GLNG Golgi N linked glycosylation III sec MPoLII complex (PAS_chr2-1_0787_GLNG_Golgi_N_linked_glycosylation_III_sec_MPoLII_complex)
   48 GDP-D-mannose + PAS_chr2-1_0787_OG_M1_M8_GNG_G2 -> 48 GDP + PAS_chr2-1_0787_OG_M1_M8_GNG_G3  (Golgi)

5627. PAS chr2-1 0787 OG M1 M8 GLNG Golgi N linked glycosylation II sec Mnn2pA complex (PAS_chr2-1_0787_GLNG_Golgi_N_linked_glycosylation_II_sec_Mnn2pA_complex)
   1.6 GDP-D-mannose + PAS_chr2-1_0787_OG_M1_M8_GNG_G3 -> 1.6 GDP + PAS_chr2-1_0787_OG_M1_M8_GNG_G4  (Golgi)

5628. PAS chr2-1 0787 OG M1 M8 GNG G4 GLOG Golgi O linked manosylation I sec KTR complex (PAS_chr2-1_0787_GLOG_Golgi_O_linked_manosylation_I_sec_KTR_complex)
   2 GDP-D-mannose + PAS_chr2-1_0787_OG_M1_M8_GNG_G4 -> 2 GDP + PAS_chr2-1_0787_OG_M1_M8_GNG_G4_GOG_G1  (Golgi)

5629. PAS_chr2-1_0787_OG_M1_M8_GNG_G4_GOG_G1 Mature (PAS_chr2-1_0787_Mature)
   PAS_chr2-1_0787_OG_M1_M8_GNG_G4_GOG_G1 -> PAS_chr2-1_0787_OG_M1_M8_GNG_G4_GOG_G1_mature  (Golgi)

5630. PAS chr2-1 0787 OG M1 M8 GLNG Golgi N linked glycosylation II sec Mnn2pB complex (PAS_chr2-1_0787_GLNG_Golgi_N_linked_glycosylation_II_sec_Mnn2pB_complex)
   1.6 GDP-D-mannose + PAS_chr2-1_0787_OG_M1_M8_GNG_G3 -> 1.6 GDP + PAS_chr2-1_0787_OG_M1_M8_GNG_G4  (Golgi)

5631. PAS chr2-1 0787 OG M1 M8 GLNG Golgi N linked glycosylation II sec Mnn2pC complex (PAS_chr2-1_0787_GLNG_Golgi_N_linked_glycosylation_II_sec_Mnn2pC_complex)
   1.6 GDP-D-mannose + PAS_chr2-1_0787_OG_M1_M8_GNG_G3 -> 1.6 GDP + PAS_chr2-1_0787_OG_M1_M8_GNG_G4  (Golgi)

5632. PAS_chr2-1_0794_DSB_PDI_BIP_NEFS_complex Formation of folding complex with Kar2ATP and disulfide bond formation (PAS_chr2-1_0794_DSB_sec_BIP_NEFS_complex)
   8.45 ATP + 8.45 H2O + PAS_chr2-1_0794 -> 8.45 ADP + 8.45 Phosphate + 8.45 H+ + PAS_chr2-1_0794_Kar2ATPcplx  (endoplasmic reticulum)

5633. PAS chr2-1 0794 DSB ERAD sec Dsk2p Rad23p Uba1p complex (PAS_chr2-1_0794_ERAD7C_sec_Dsk2p_Rad23p_Uba1p_complex)
   PAS_chr2-1_0794_DSB_misf_G6 -> PAS_chr2-1_0794_misfolding  (cytoplasm)

5634. PAS_chr2-1_0794_degradation_misfolding_c
   PAS_chr2-1_0794_misfolding -> PAS_chr2-1_0794_subunit  (cytoplasm)

5635. r_PAS_chr2-1_0794_subunit_degradation
   439 H2O + 439 ATP + PAS_chr2-1_0794_subunit -> 439 H+ + 439 Phosphate + 5 L-Glutamine + 17 L-Glutamate + 439 ADP + 8 L-Methionine + 32 L-Serine + 23 L-Alanine + 22 L-Aspartate + 21 Glycine + 16 L-Asparagine + 15 L-Arginine + 5 L-Tryptophan + 17 L-Phenylalanine + 24 L-Lysine + 13 L-Tyrosine + 15 L-Threonine + 5 L-Cysteine + 42 L-Leucine + 5 L-Histidine + 17 L-Valine + 16 L-Proline + 21 L-Isoleucine  (cytoplasm)

5636. PAS_chr2-1_0794_DSB Mature (PAS_chr2-1_0794_Mature)
   PAS_chr2-1_0794_DSB -> PAS_chr2-1_0794_DSB_mature  (Golgi)

5637. PAS_chr2-1_0807_degradation_misfolding_c
   PAS_chr2-1_0807_misfolding -> PAS_chr2-1_0807_subunit  (cytoplasm)

5638. r_PAS_chr2-1_0807_subunit_degradation
   2085 H2O + 2085 ATP + PAS_chr2-1_0807_subunit -> 2085 H+ + 2085 Phosphate + 55 L-Glutamine + 108 L-Glutamate + 2085 ADP + 38 L-Methionine + 148 L-Serine + 80 L-Alanine + 90 L-Aspartate + 86 Glycine + 76 L-Asparagine + 74 L-Arginine + 18 L-Tryptophan + 64 L-Phenylalanine + 117 L-Lysine + 62 L-Tyrosine + 113 L-Threonine + 19 L-Cysteine + 163 L-Leucine + 22 L-Histidine + 101 L-Valine + 60 L-Proline + 111 L-Isoleucine  (cytoplasm)

5639. PAS chr2-1 0807 M8 GLNG Golgi N linked glycosylation I sec Och1p complex (PAS_chr2-1_0807_GLNG_Golgi_N_linked_glycosylation_I_sec_Och1p_complex)
   2 GDP-D-mannose + PAS_chr2-1_0807_M8 -> 2 GDP + PAS_chr2-1_0807_M8_GNG_G1  (Golgi)

5640. PAS chr2-1 0807 M8 GLNG Golgi N linked glycosylation II sec MPOLI complex (PAS_chr2-1_0807_GLNG_Golgi_N_linked_glycosylation_II_sec_MPOLI_complex)
   3.6 GDP-D-mannose + PAS_chr2-1_0807_M8_GNG_G1 -> 3.6 GDP + PAS_chr2-1_0807_M8_GNG_G2  (Golgi)

5641. PAS chr2-1 0807 M8 GLNG Golgi N linked glycosylation III sec MPoLII complex (PAS_chr2-1_0807_GLNG_Golgi_N_linked_glycosylation_III_sec_MPoLII_complex)
   12 GDP-D-mannose + PAS_chr2-1_0807_M8_GNG_G2 -> 12 GDP + PAS_chr2-1_0807_M8_GNG_G3  (Golgi)

5642. PAS chr2-1 0807 M8 GLNG Golgi N linked glycosylation II sec Mnn2pA complex (PAS_chr2-1_0807_GLNG_Golgi_N_linked_glycosylation_II_sec_Mnn2pA_complex)
   0.4 GDP-D-mannose + PAS_chr2-1_0807_M8_GNG_G3 -> 0.4 GDP + PAS_chr2-1_0807_M8_GNG_G4  (Golgi)

5643. PAS_chr2-1_0807_M8_GNG_G4 Mature (PAS_chr2-1_0807_Mature)
   PAS_chr2-1_0807_M8_GNG_G4 -> PAS_chr2-1_0807_M8_GNG_G4_mature  (Golgi)

5644. PAS chr2-1 0807 M8 GLNG Golgi N linked glycosylation II sec Mnn2pB complex (PAS_chr2-1_0807_GLNG_Golgi_N_linked_glycosylation_II_sec_Mnn2pB_complex)
   0.4 GDP-D-mannose + PAS_chr2-1_0807_M8_GNG_G3 -> 0.4 GDP + PAS_chr2-1_0807_M8_GNG_G4  (Golgi)

5645. PAS chr2-1 0807 M8 GLNG Golgi N linked glycosylation II sec Mnn2pC complex (PAS_chr2-1_0807_GLNG_Golgi_N_linked_glycosylation_II_sec_Mnn2pC_complex)
   0.4 GDP-D-mannose + PAS_chr2-1_0807_M8_GNG_G3 -> 0.4 GDP + PAS_chr2-1_0807_M8_GNG_G4  (Golgi)

5646. PAS_chr2-1_0813 folding into vm (PAS_chr2-1_0813_folding_vm)
   PAS_chr2-1_0813_peptide -> PAS_chr2-1_0813_folding  (vacuolar membrane)

5647. PAS_chr2-1_0813 Misfolding (PAS_chr2-1_0813_misfold_vm)
   PAS_chr2-1_0813_folding -> PAS_chr2-1_0813_misfolding  (vacuolar membrane)

5648. PAS_chr2-1_0813 Misfolding (PAS_chr2-1_0813_degradation_misfolding_vm)
   PAS_chr2-1_0813_misfolding -> PAS_chr2-1_0813_subunit  (vacuolar membrane)

5649. PAS_chr2-1_0850_DSB_PDI_BIP_NEFS_complex Formation of folding complex with Kar2ATP and disulfide bond formation (PAS_chr2-1_0850_DSB_sec_BIP_NEFS_complex)
   5.35 ATP + 5.35 H2O + PAS_chr2-1_0850 -> 5.35 ADP + 5.35 Phosphate + 5.35 H+ + PAS_chr2-1_0850_Kar2ATPcplx  (endoplasmic reticulum)

5650. PAS chr2-1 0850 DSB ERAD sec Dsk2p Rad23p Uba1p complex (PAS_chr2-1_0850_ERAD7C_sec_Dsk2p_Rad23p_Uba1p_complex)
   PAS_chr2-1_0850_DSB_misf_G6 -> PAS_chr2-1_0850_misfolding  (cytoplasm)

5651. PAS_chr2-1_0850_degradation_misfolding_c
   PAS_chr2-1_0850_misfolding -> PAS_chr2-1_0850_subunit  (cytoplasm)

5652. r_PAS_chr2-1_0850_subunit_degradation
   278 H2O + 278 ATP + PAS_chr2-1_0850_subunit -> 278 H+ + 278 Phosphate + 4 L-Glutamine + 10 L-Glutamate + 278 ADP + 6 L-Methionine + 19 L-Serine + 18 L-Alanine + 16 L-Aspartate + 17 Glycine + 8 L-Asparagine + 12 L-Arginine + 3 L-Tryptophan + 9 L-Phenylalanine + 13 L-Lysine + 5 L-Tyrosine + 10 L-Threonine + 4 L-Cysteine + 19 L-Leucine + 5 L-Histidine + 14 L-Valine + 11 L-Proline + 12 L-Isoleucine  (cytoplasm)

5653. PAS_chr2-1_0850_DSB Mature (PAS_chr2-1_0850_Mature)
   PAS_chr2-1_0850_DSB -> PAS_chr2-1_0850_DSB_mature  (Golgi)

5654. PAS_chr2-1_0853 folding into m (PAS_chr2-1_0853_folding_m)
   PAS_chr2-1_0853_peptide -> PAS_chr2-1_0853_folding  (mitochondrion)

5655. PAS_chr2-1_0853 Misfolding (PAS_chr2-1_0853_misfold_m)
   PAS_chr2-1_0853_folding -> PAS_chr2-1_0853_misfolding  (mitochondrion)

5656. PAS_chr2-1_0853 Misfolding (PAS_chr2-1_0853_degradation_misfolding_m)
   PAS_chr2-1_0853_misfolding -> PAS_chr2-1_0853_subunit  (mitochondrion)

5657. PAS_chr2-1_0856 folding into m (PAS_chr2-1_0856_folding_m)
   PAS_chr2-1_0856_peptide -> PAS_chr2-1_0856_folding  (mitochondrion)

5658. PAS_chr2-1_0856 Misfolding (PAS_chr2-1_0856_misfold_m)
   PAS_chr2-1_0856_folding -> PAS_chr2-1_0856_misfolding  (mitochondrion)

5659. PAS_chr2-1_0856 Misfolding (PAS_chr2-1_0856_degradation_misfolding_m)
   PAS_chr2-1_0856_misfolding -> PAS_chr2-1_0856_subunit  (mitochondrion)

5660. PAS_chr2-1_0862 folding into m (PAS_chr2-1_0862_folding_m)
   PAS_chr2-1_0862_peptide -> PAS_chr2-1_0862_folding  (mitochondrion)

5661. PAS_chr2-1_0862 Misfolding (PAS_chr2-1_0862_misfold_m)
   PAS_chr2-1_0862_folding -> PAS_chr2-1_0862_misfolding  (mitochondrion)

5662. PAS_chr2-1_0862 Misfolding (PAS_chr2-1_0862_degradation_misfolding_m)
   PAS_chr2-1_0862_misfolding -> PAS_chr2-1_0862_subunit  (mitochondrion)

5663. PAS_chr2-1_0864 folding into m (PAS_chr2-1_0864_folding_m)
   PAS_chr2-1_0864_peptide -> PAS_chr2-1_0864_folding  (mitochondrion)

5664. PAS_chr2-1_0864 Misfolding (PAS_chr2-1_0864_misfold_m)
   PAS_chr2-1_0864_folding -> PAS_chr2-1_0864_misfolding  (mitochondrion)

5665. PAS_chr2-1_0864 Misfolding (PAS_chr2-1_0864_degradation_misfolding_m)
   PAS_chr2-1_0864_misfolding -> PAS_chr2-1_0864_subunit  (mitochondrion)

5666. PAS_chr2-1_0868 folding into n (PAS_chr2-1_0868_folding_n)
   PAS_chr2-1_0868_peptide -> PAS_chr2-1_0868_folding  (nucleus)

5667. PAS_chr2-1_0868 Misfolding (PAS_chr2-1_0868_misfold_n)
   PAS_chr2-1_0868_folding -> PAS_chr2-1_0868_misfolding  (nucleus)

5668. PAS_chr2-1_0868 Misfolding (PAS_chr2-1_0868_degradation_misfolding_n)
   PAS_chr2-1_0868_misfolding -> PAS_chr2-1_0868_subunit  (nucleus)

5669. PAS_chr2-1_0878_degradation_misfolding_c
   PAS_chr2-1_0878_misfolding -> PAS_chr2-1_0878_subunit  (cytoplasm)

5670. r_PAS_chr2-1_0878_subunit_degradation
   820 H2O + 820 ATP + PAS_chr2-1_0878_subunit -> 820 H+ + 820 Phosphate + 18 L-Glutamine + 34 L-Glutamate + 820 ADP + 17 L-Methionine + 53 L-Serine + 42 L-Alanine + 46 L-Aspartate + 47 Glycine + 34 L-Asparagine + 23 L-Arginine + 13 L-Tryptophan + 31 L-Phenylalanine + 44 L-Lysine + 22 L-Tyrosine + 28 L-Threonine + 5 L-Cysteine + 58 L-Leucine + 13 L-Histidine + 39 L-Valine + 26 L-Proline + 39 L-Isoleucine  (cytoplasm)

5671. PAS chr2-1 0878 M8 GLNG Golgi N linked glycosylation I sec Och1p complex (PAS_chr2-1_0878_GLNG_Golgi_N_linked_glycosylation_I_sec_Och1p_complex)
   2 GDP-D-mannose + PAS_chr2-1_0878_M8 -> 2 GDP + PAS_chr2-1_0878_M8_GNG_G1  (Golgi)

5672. PAS chr2-1 0878 M8 GLNG Golgi N linked glycosylation II sec MPOLI complex (PAS_chr2-1_0878_GLNG_Golgi_N_linked_glycosylation_II_sec_MPOLI_complex)
   3.6 GDP-D-mannose + PAS_chr2-1_0878_M8_GNG_G1 -> 3.6 GDP + PAS_chr2-1_0878_M8_GNG_G2  (Golgi)

5673. PAS chr2-1 0878 M8 GLNG Golgi N linked glycosylation III sec MPoLII complex (PAS_chr2-1_0878_GLNG_Golgi_N_linked_glycosylation_III_sec_MPoLII_complex)
   12 GDP-D-mannose + PAS_chr2-1_0878_M8_GNG_G2 -> 12 GDP + PAS_chr2-1_0878_M8_GNG_G3  (Golgi)

5674. PAS chr2-1 0878 M8 GLNG Golgi N linked glycosylation II sec Mnn2pA complex (PAS_chr2-1_0878_GLNG_Golgi_N_linked_glycosylation_II_sec_Mnn2pA_complex)
   0.4 GDP-D-mannose + PAS_chr2-1_0878_M8_GNG_G3 -> 0.4 GDP + PAS_chr2-1_0878_M8_GNG_G4  (Golgi)

5675. PAS_chr2-1_0878_M8_GNG_G4 Mature (PAS_chr2-1_0878_Mature)
   PAS_chr2-1_0878_M8_GNG_G4 -> PAS_chr2-1_0878_M8_GNG_G4_mature  (Golgi)

5676. PAS chr2-1 0878 M8 GLNG Golgi N linked glycosylation II sec Mnn2pB complex (PAS_chr2-1_0878_GLNG_Golgi_N_linked_glycosylation_II_sec_Mnn2pB_complex)
   0.4 GDP-D-mannose + PAS_chr2-1_0878_M8_GNG_G3 -> 0.4 GDP + PAS_chr2-1_0878_M8_GNG_G4  (Golgi)

5677. PAS chr2-1 0878 M8 GLNG Golgi N linked glycosylation II sec Mnn2pC complex (PAS_chr2-1_0878_GLNG_Golgi_N_linked_glycosylation_II_sec_Mnn2pC_complex)
   0.4 GDP-D-mannose + PAS_chr2-1_0878_M8_GNG_G3 -> 0.4 GDP + PAS_chr2-1_0878_M8_GNG_G4  (Golgi)

5678. PAS chr2-2 0009 ERAD misfold sec Kar2p complex (PAS_chr2-2_0009_misfold_ERAD_sec_Kar2p_complex)
   13 ATP + 13 H2O + PAS_chr2-2_0009 -> 13 ADP + 13 Phosphate + 13 H+ + PAS_chr2-2_0009_misf  (endoplasmic reticulum)

5679. PAS_chr2-2_0009_ERAD2B
   PAS_chr2-2_0009_misf -> PAS_chr2-2_0009_misf_G1  (endoplasmic reticulum)

5680. PAS_chr2-2_0009_ER no real function3 (PAS_chr2-2_0009_ERAD3B)
   PAS_chr2-2_0009_misf_G1 -> PAS_chr2-2_0009_misf_G2  (endoplasmic reticulum)

5681. PAS_chr2-2_0009_ER no real function4 (PAS_chr2-2_0009_ERAD4B)
   PAS_chr2-2_0009_misf_G2 -> PAS_chr2-2_0009_misf_G3  (endoplasmic reticulum)

5682. PAS chr2-2 0009 GPImisfoldII (PAS_chr2-2_0009_ERAD5B)
   PAS_chr2-2_0009_misf_G3 -> PAS_chr2-2_0009_misf_G4  (endoplasmic reticulum)

5683. PAS_chr2-2_0009_Survaliancecplx formation of misfoled protein_Yos9p_Hrd3p_Hrd1p_Usa1p_Der1p (PAS_chr2-2_0009_ERADL_sec_Ubc6p_Ubc7p_Yos9p_Hrd1p_Hrd3p_Der1p_Usa1p_complex)
   PAS_chr2-2_0009_misf_G4 -> PAS_chr2-2_0009_misf_G5  (endoplasmic reticulum)

5684. PAS_chr2-2_0009_cycle_accumulation
   PAS_chr2-2_0009_misf -> PAS_chr2-2_0009_misf2  (endoplasmic reticulum)

5685. PAS chr2-2 0009 cycle accumulation sec acc kar2p complex (PAS_chr2-2_0009_cycle_accumulation_sec_acc_Kar2p_complex)
   130 ATP + 130 H2O + PAS_chr2-2_0009_misf2 -> 130 ADP + 130 Phosphate + 130 H+ + PAS_chr2-2_0009_misfolding_acc  (endoplasmic reticulum)

5686. PAS chr2-2 0009 ERAD sec Dsk2p Rad23p Uba1p complex (PAS_chr2-2_0009_ERAD7C_sec_Dsk2p_Rad23p_Uba1p_complex)
   PAS_chr2-2_0009_misf_G6 -> PAS_chr2-2_0009_misfolding  (cytoplasm)

5687. PAS_chr2-2_0009_degradation_misfolding_c
   PAS_chr2-2_0009_misfolding -> PAS_chr2-2_0009_subunit  (cytoplasm)

5688. r_PAS_chr2-2_0009_subunit_degradation
   677 H2O + 677 ATP + PAS_chr2-2_0009_subunit -> 677 H+ + 677 Phosphate + 21 L-Glutamine + 35 L-Glutamate + 677 ADP + 19 L-Methionine + 30 L-Serine + 32 L-Alanine + 29 L-Aspartate + 33 Glycine + 20 L-Asparagine + 21 L-Arginine + 22 L-Tryptophan + 24 L-Phenylalanine + 20 L-Lysine + 16 L-Tyrosine + 33 L-Threonine + 6 L-Cysteine + 44 L-Leucine + 8 L-Histidine + 45 L-Valine + 18 L-Proline + 46 L-Isoleucine  (cytoplasm)

5689. PAS_chr2-2_0009_COPII_TransM_ERGL1B_sec_Sec12p_Sar1p_Sec23p_Sec24p_Bet1p_Bos1p_complex Pre budding complex forming for soluble proteins (PAS_chr2-2_0009_COPII_TransM_ERGL1B_sec_Sec12p_Sar1p_Sec23p_Sec24p_Bet1p_Bos1p_complex)
   H2O + GTP + PAS_chr2-2_0009 -> Phosphate + H+ + GDP + PAS_chr2-2_0009_COP_coated  (endoplasmic reticulum)

5690. PAS_chr2-2_0009_COPII_TransM_ERGL1B_sec_Sec12p_Sar1p_Shl23p_Lst1p_Bet1p_Bos1p_complex Pre budding complex forming for soluble proteins (PAS_chr2-2_0009_COPII_TransM_ERGL1B_sec_Sec12p_Sar1p_Shl23p_Lst1p_Bet1p_Bos1p_complex)
   H2O + GTP + PAS_chr2-2_0009 -> Phosphate + H+ + GDP + PAS_chr2-2_0009_COP_coated  (endoplasmic reticulum)

5691. PAS_chr2-2_0009 Mature (PAS_chr2-2_0009_Mature)
   PAS_chr2-2_0009 -> PAS_chr2-2_0009_mature  (Golgi)

5692. PAS_chr2-2_0017_degradation_misfolding_c
   PAS_chr2-2_0017_misfolding -> PAS_chr2-2_0017_subunit  (cytoplasm)

5693. r_PAS_chr2-2_0017_subunit_degradation
   824 H2O + 824 ATP + PAS_chr2-2_0017_subunit -> 824 H+ + 824 Phosphate + 22 L-Glutamine + 46 L-Glutamate + 824 ADP + 13 L-Methionine + 68 L-Serine + 28 L-Alanine + 54 L-Aspartate + 45 Glycine + 39 L-Asparagine + 21 L-Arginine + 6 L-Tryptophan + 29 L-Phenylalanine + 40 L-Lysine + 28 L-Tyrosine + 34 L-Threonine + 8 L-Cysteine + 58 L-Leucine + 16 L-Histidine + 28 L-Valine + 22 L-Proline + 30 L-Isoleucine  (cytoplasm)

5694. PAS chr2-2 0017 M8 GLNG Golgi N linked glycosylation I sec Och1p complex (PAS_chr2-2_0017_GLNG_Golgi_N_linked_glycosylation_I_sec_Och1p_complex)
   4 GDP-D-mannose + PAS_chr2-2_0017_M8 -> 4 GDP + PAS_chr2-2_0017_M8_GNG_G1  (Golgi)

5695. PAS chr2-2 0017 M8 GLNG Golgi N linked glycosylation II sec MPOLI complex (PAS_chr2-2_0017_GLNG_Golgi_N_linked_glycosylation_II_sec_MPOLI_complex)
   7.2 GDP-D-mannose + PAS_chr2-2_0017_M8_GNG_G1 -> 7.2 GDP + PAS_chr2-2_0017_M8_GNG_G2  (Golgi)

5696. PAS chr2-2 0017 M8 GLNG Golgi N linked glycosylation III sec MPoLII complex (PAS_chr2-2_0017_GLNG_Golgi_N_linked_glycosylation_III_sec_MPoLII_complex)
   24 GDP-D-mannose + PAS_chr2-2_0017_M8_GNG_G2 -> 24 GDP + PAS_chr2-2_0017_M8_GNG_G3  (Golgi)

5697. PAS chr2-2 0017 M8 GLNG Golgi N linked glycosylation II sec Mnn2pA complex (PAS_chr2-2_0017_GLNG_Golgi_N_linked_glycosylation_II_sec_Mnn2pA_complex)
   0.8 GDP-D-mannose + PAS_chr2-2_0017_M8_GNG_G3 -> 0.8 GDP + PAS_chr2-2_0017_M8_GNG_G4  (Golgi)

5698. PAS_chr2-2_0017_M8_GNG_G4 Mature (PAS_chr2-2_0017_Mature)
   PAS_chr2-2_0017_M8_GNG_G4 -> PAS_chr2-2_0017_M8_GNG_G4_mature  (Golgi)

5699. PAS chr2-2 0017 M8 GLNG Golgi N linked glycosylation II sec Mnn2pB complex (PAS_chr2-2_0017_GLNG_Golgi_N_linked_glycosylation_II_sec_Mnn2pB_complex)
   0.8 GDP-D-mannose + PAS_chr2-2_0017_M8_GNG_G3 -> 0.8 GDP + PAS_chr2-2_0017_M8_GNG_G4  (Golgi)

5700. PAS chr2-2 0017 M8 GLNG Golgi N linked glycosylation II sec Mnn2pC complex (PAS_chr2-2_0017_GLNG_Golgi_N_linked_glycosylation_II_sec_Mnn2pC_complex)
   0.8 GDP-D-mannose + PAS_chr2-2_0017_M8_GNG_G3 -> 0.8 GDP + PAS_chr2-2_0017_M8_GNG_G4  (Golgi)

5701. PAS chr2-2 0021 ERAD misfold sec Kar2p complex (PAS_chr2-2_0021_misfold_ERAD_sec_Kar2p_complex)
   11 ATP + 11 H2O + PAS_chr2-2_0021 -> 11 ADP + 11 Phosphate + 11 H+ + PAS_chr2-2_0021_misf  (endoplasmic reticulum)

5702. PAS_chr2-2_0021_ERAD2B
   PAS_chr2-2_0021_misf -> PAS_chr2-2_0021_misf_G1  (endoplasmic reticulum)

5703. PAS_chr2-2_0021_ER no real function3 (PAS_chr2-2_0021_ERAD3B)
   PAS_chr2-2_0021_misf_G1 -> PAS_chr2-2_0021_misf_G2  (endoplasmic reticulum)

5704. PAS_chr2-2_0021_ER no real function4 (PAS_chr2-2_0021_ERAD4B)
   PAS_chr2-2_0021_misf_G2 -> PAS_chr2-2_0021_misf_G3  (endoplasmic reticulum)

5705. PAS chr2-2 0021 GPImisfoldII (PAS_chr2-2_0021_ERAD5B)
   PAS_chr2-2_0021_misf_G3 -> PAS_chr2-2_0021_misf_G4  (endoplasmic reticulum)

5706. PAS_chr2-2_0021_Survaliancecplx formation of misfoled protein_Yos9p_Hrd3p_Hrd1p_Usa1p_Der1p (PAS_chr2-2_0021_ERADL_sec_Ubc6p_Ubc7p_Yos9p_Hrd1p_Hrd3p_Der1p_Usa1p_complex)
   PAS_chr2-2_0021_misf_G4 -> PAS_chr2-2_0021_misf_G5  (endoplasmic reticulum)

5707. PAS_chr2-2_0021_cycle_accumulation
   PAS_chr2-2_0021_misf -> PAS_chr2-2_0021_misf2  (endoplasmic reticulum)

5708. PAS chr2-2 0021 cycle accumulation sec acc kar2p complex (PAS_chr2-2_0021_cycle_accumulation_sec_acc_Kar2p_complex)
   110 ATP + 110 H2O + PAS_chr2-2_0021_misf2 -> 110 ADP + 110 Phosphate + 110 H+ + PAS_chr2-2_0021_misfolding_acc  (endoplasmic reticulum)

5709. PAS chr2-2 0021 ERAD sec Dsk2p Rad23p Uba1p complex (PAS_chr2-2_0021_ERAD7C_sec_Dsk2p_Rad23p_Uba1p_complex)
   PAS_chr2-2_0021_misf_G6 -> PAS_chr2-2_0021_misfolding  (cytoplasm)

5710. PAS_chr2-2_0021_degradation_misfolding_c
   PAS_chr2-2_0021_misfolding -> PAS_chr2-2_0021_subunit  (cytoplasm)

5711. r_PAS_chr2-2_0021_subunit_degradation
   535 H2O + 535 ATP + PAS_chr2-2_0021_subunit -> 535 H+ + 535 Phosphate + 10 L-Glutamine + 21 L-Glutamate + 535 ADP + 3 L-Methionine + 31 L-Serine + 28 L-Alanine + 26 L-Aspartate + 39 Glycine + 18 L-Asparagine + 20 L-Arginine + 2 L-Tryptophan + 14 L-Phenylalanine + 36 L-Lysine + 16 L-Tyrosine + 18 L-Threonine + 3 L-Cysteine + 44 L-Leucine + 3 L-Histidine + 28 L-Valine + 28 L-Proline + 25 L-Isoleucine  (cytoplasm)

5712. PAS_chr2-2_0021_s_COPII_normal_ERGL1A_sec_Sec12p_Sar1p_Sec23p_Sec24p_Erv29p_Bet1p_Bos1p_complex Pre budding complex forming for soluble proteins (PAS_chr2-2_0021_COPII_normal_ERGL1A_sec_Sec12p_Sar1p_Sec23p_Sec24p_Erv29p_Bet1p_Bos1p_complex)
   H2O + GTP + PAS_chr2-2_0021 -> Phosphate + H+ + GDP + PAS_chr2-2_0021_COP_coated  (endoplasmic reticulum)

5713. PAS_chr2-2_0021_s_COPII_normal_ERGL1A_sec_Sec12p_Sar1p_Shl23p_Lst1p_Erv29p_Bet1p_Bos1p_complex Pre budding complex forming for soluble proteins (PAS_chr2-2_0021_COPII_normal_ERGL1A_sec_Sec12p_Sar1p_Shl23p_Lst1p_Erv29p_Bet1p_Bos1p_complex)
   H2O + GTP + PAS_chr2-2_0021 -> Phosphate + H+ + GDP + PAS_chr2-2_0021_COP_coated  (endoplasmic reticulum)

5714. PAS_chr2-2_0021 Mature (PAS_chr2-2_0021_Mature)
   PAS_chr2-2_0021 -> PAS_chr2-2_0021_mature  (Golgi)

5715. PAS chr2-2 0035 ERAD misfold sec Kar2p complex (PAS_chr2-2_0035_misfold_ERAD_sec_Kar2p_complex)
   4 ATP + 4 H2O + PAS_chr2-2_0035 -> 4 ADP + 4 Phosphate + 4 H+ + PAS_chr2-2_0035_misf  (endoplasmic reticulum)

5716. PAS_chr2-2_0035_ERAD2B
   PAS_chr2-2_0035_misf -> PAS_chr2-2_0035_misf_G1  (endoplasmic reticulum)

5717. PAS_chr2-2_0035_ER no real function3 (PAS_chr2-2_0035_ERAD3B)
   PAS_chr2-2_0035_misf_G1 -> PAS_chr2-2_0035_misf_G2  (endoplasmic reticulum)

5718. PAS_chr2-2_0035_ER no real function4 (PAS_chr2-2_0035_ERAD4B)
   PAS_chr2-2_0035_misf_G2 -> PAS_chr2-2_0035_misf_G3  (endoplasmic reticulum)

5719. PAS chr2-2 0035 GPImisfoldII (PAS_chr2-2_0035_ERAD5B)
   PAS_chr2-2_0035_misf_G3 -> PAS_chr2-2_0035_misf_G4  (endoplasmic reticulum)

5720. PAS_chr2-2_0035_Survaliancecplx formation of misfoled protein_Yos9p_Hrd3p_Hrd1p_Usa1p_Der1p (PAS_chr2-2_0035_ERADL_sec_Ubc6p_Ubc7p_Yos9p_Hrd1p_Hrd3p_Der1p_Usa1p_complex)
   PAS_chr2-2_0035_misf_G4 -> PAS_chr2-2_0035_misf_G5  (endoplasmic reticulum)

5721. PAS_chr2-2_0035_cycle_accumulation
   PAS_chr2-2_0035_misf -> PAS_chr2-2_0035_misf2  (endoplasmic reticulum)

5722. PAS chr2-2 0035 cycle accumulation sec acc kar2p complex (PAS_chr2-2_0035_cycle_accumulation_sec_acc_Kar2p_complex)
   40 ATP + 40 H2O + PAS_chr2-2_0035_misf2 -> 40 ADP + 40 Phosphate + 40 H+ + PAS_chr2-2_0035_misfolding_acc  (endoplasmic reticulum)

5723. PAS chr2-2 0035 ERAD sec Dsk2p Rad23p Uba1p complex (PAS_chr2-2_0035_ERAD7C_sec_Dsk2p_Rad23p_Uba1p_complex)
   PAS_chr2-2_0035_misf_G6 -> PAS_chr2-2_0035_misfolding  (cytoplasm)

5724. PAS_chr2-2_0035_degradation_misfolding_c
   PAS_chr2-2_0035_misfolding -> PAS_chr2-2_0035_subunit  (cytoplasm)

5725. r_PAS_chr2-2_0035_subunit_degradation
   163 H2O + 163 ATP + PAS_chr2-2_0035_subunit -> 163 H+ + 163 Phosphate + 4 L-Glutamine + 10 L-Glutamate + 163 ADP + 4 L-Methionine + 6 L-Serine + 7 L-Alanine + 6 L-Aspartate + 8 Glycine + 5 L-Asparagine + 12 L-Arginine + 4 L-Tryptophan + 7 L-Phenylalanine + 9 L-Lysine + 6 L-Tyrosine + 6 L-Threonine + L-Cysteine + 10 L-Leucine + 3 L-Histidine + 6 L-Valine + 7 L-Proline + 6 L-Isoleucine  (cytoplasm)

5726. PAS_chr2-2_0035_COPII_TransM_ERGL1B_sec_Sec12p_Sar1p_Sec23p_Sec24p_Bet1p_Bos1p_complex Pre budding complex forming for soluble proteins (PAS_chr2-2_0035_COPII_TransM_ERGL1B_sec_Sec12p_Sar1p_Sec23p_Sec24p_Bet1p_Bos1p_complex)
   H2O + GTP + PAS_chr2-2_0035 -> Phosphate + H+ + GDP + PAS_chr2-2_0035_COP_coated  (endoplasmic reticulum)

5727. PAS_chr2-2_0035_COPII_TransM_ERGL1B_sec_Sec12p_Sar1p_Shl23p_Lst1p_Bet1p_Bos1p_complex Pre budding complex forming for soluble proteins (PAS_chr2-2_0035_COPII_TransM_ERGL1B_sec_Sec12p_Sar1p_Shl23p_Lst1p_Bet1p_Bos1p_complex)
   H2O + GTP + PAS_chr2-2_0035 -> Phosphate + H+ + GDP + PAS_chr2-2_0035_COP_coated  (endoplasmic reticulum)

5728. PAS_chr2-2_0035 Mature (PAS_chr2-2_0035_Mature)
   PAS_chr2-2_0035 -> PAS_chr2-2_0035_mature  (Golgi)

5729. PAS_chr2-2_0036_degradation_misfolding_c
   PAS_chr2-2_0036_misfolding -> PAS_chr2-2_0036_subunit  (cytoplasm)

5730. r_PAS_chr2-2_0036_subunit_degradation
   768 H2O + 768 ATP + PAS_chr2-2_0036_subunit -> 768 H+ + 768 Phosphate + 15 L-Glutamine + 20 L-Glutamate + 768 ADP + 9 L-Methionine + 54 L-Serine + 34 L-Alanine + 24 L-Aspartate + 21 Glycine + 25 L-Asparagine + 23 L-Arginine + 10 L-Tryptophan + 46 L-Phenylalanine + 27 L-Lysine + 35 L-Tyrosine + 21 L-Threonine + 7 L-Cysteine + 84 L-Leucine + 16 L-Histidine + 41 L-Valine + 34 L-Proline + 46 L-Isoleucine  (cytoplasm)

5731. PAS chr2-2 0036 M8 GLNG Golgi N linked glycosylation I sec Och1p complex (PAS_chr2-2_0036_GLNG_Golgi_N_linked_glycosylation_I_sec_Och1p_complex)
   GDP-D-mannose + PAS_chr2-2_0036_M8 -> GDP + PAS_chr2-2_0036_M8_GNG_G1  (Golgi)

5732. PAS chr2-2 0036 M8 GLNG Golgi N linked glycosylation II sec MPOLI complex (PAS_chr2-2_0036_GLNG_Golgi_N_linked_glycosylation_II_sec_MPOLI_complex)
   1.8 GDP-D-mannose + PAS_chr2-2_0036_M8_GNG_G1 -> 1.8 GDP + PAS_chr2-2_0036_M8_GNG_G2  (Golgi)

5733. PAS chr2-2 0036 M8 GLNG Golgi N linked glycosylation III sec MPoLII complex (PAS_chr2-2_0036_GLNG_Golgi_N_linked_glycosylation_III_sec_MPoLII_complex)
   6 GDP-D-mannose + PAS_chr2-2_0036_M8_GNG_G2 -> 6 GDP + PAS_chr2-2_0036_M8_GNG_G3  (Golgi)

5734. PAS chr2-2 0036 M8 GLNG Golgi N linked glycosylation II sec Mnn2pA complex (PAS_chr2-2_0036_GLNG_Golgi_N_linked_glycosylation_II_sec_Mnn2pA_complex)
   0.2 GDP-D-mannose + PAS_chr2-2_0036_M8_GNG_G3 -> 0.2 GDP + PAS_chr2-2_0036_M8_GNG_G4  (Golgi)

5735. PAS_chr2-2_0036_M8_GNG_G4 Mature (PAS_chr2-2_0036_Mature)
   PAS_chr2-2_0036_M8_GNG_G4 -> PAS_chr2-2_0036_M8_GNG_G4_mature  (Golgi)

5736. PAS chr2-2 0036 M8 GLNG Golgi N linked glycosylation II sec Mnn2pB complex (PAS_chr2-2_0036_GLNG_Golgi_N_linked_glycosylation_II_sec_Mnn2pB_complex)
   0.2 GDP-D-mannose + PAS_chr2-2_0036_M8_GNG_G3 -> 0.2 GDP + PAS_chr2-2_0036_M8_GNG_G4  (Golgi)

5737. PAS chr2-2 0036 M8 GLNG Golgi N linked glycosylation II sec Mnn2pC complex (PAS_chr2-2_0036_GLNG_Golgi_N_linked_glycosylation_II_sec_Mnn2pC_complex)
   0.2 GDP-D-mannose + PAS_chr2-2_0036_M8_GNG_G3 -> 0.2 GDP + PAS_chr2-2_0036_M8_GNG_G4  (Golgi)

5738. PAS_chr2-2_0039_degradation_misfolding_c
   PAS_chr2-2_0039_misfolding -> PAS_chr2-2_0039_subunit  (cytoplasm)

5739. r_PAS_chr2-2_0039_subunit_degradation
   685 H2O + 685 ATP + PAS_chr2-2_0039_subunit -> 685 H+ + 685 Phosphate + 16 L-Glutamine + 21 L-Glutamate + 685 ADP + 12 L-Methionine + 37 L-Serine + 26 L-Alanine + 18 L-Aspartate + 21 Glycine + 27 L-Asparagine + 14 L-Arginine + 16 L-Tryptophan + 49 L-Phenylalanine + 20 L-Lysine + 33 L-Tyrosine + 37 L-Threonine + 10 L-Cysteine + 61 L-Leucine + 18 L-Histidine + 28 L-Valine + 23 L-Proline + 41 L-Isoleucine  (cytoplasm)

5740. PAS chr2-2 0039 M8 GLNG Golgi N linked glycosylation I sec Och1p complex (PAS_chr2-2_0039_GLNG_Golgi_N_linked_glycosylation_I_sec_Och1p_complex)
   GDP-D-mannose + PAS_chr2-2_0039_M8 -> GDP + PAS_chr2-2_0039_M8_GNG_G1  (Golgi)